# De Novo Triacylglycerol Biosynthesis TG(14:0/15:0/18:1(11Z)) (SMP0095737, PW096760)

Organism: Drosophila melanogaster
Category: Metabolite Pathway / Metabolic

## Reactions and transport
1. NADH + Dihydroxyacetone phosphate + Hydrogen Ion => NAD + Glycerol 3-phosphate; enzyme: Glycerol-3-phosphate dehydrogenase [NAD(+)], cytoplasmic (Gpdh)
2. Tetradecanoyl-CoA + Glycerol 3-phosphate => Coenzyme A + LPA(14:0/0:0); enzyme: BcDNA.GH07066 (mino)
3. Transport: LPA(14:0/0:0) [Mitochondrial Outer Membrane] => LPA(14:0/0:0) [Endoplasmic Reticulum Membrane]
4. Pentadecanoyl-CoA + LPA(14:0/0:0) => Coenzyme A + PA(14:0/15:0); enzyme: 1-acyl-sn-glycerol-3-phosphate acyltransferase (Agpat1)
5. Water + PA(14:0/15:0) => DG(14:0/15:0/0:0) + Phosphate; enzyme: Phosphatidate phosphatase (wun)
6. DG(14:0/15:0/0:0) + cis-Vaccenoyl-CoA => TG(14:0/15:0/18:1(11Z)) + Coenzyme A; enzyme: O-acyltransferase (CG8112)

## Linked pathways
Glycolysis via Dihydroxyacetone phosphate

## Proteins
Putative phosphatidate phosphatase (wun, Q9V576); BcDNA.GH07066 (mino, Q9Y137); O-acyltransferase (CG8112, Q8MYW9); 1-acyl-sn-glycerol-3-phosphate acyltransferase (Agpat1, Q9VYJ4); Glycerol-3-phosphate dehydrogenase [NAD(+)], cytoplasmic (Gpdh, Q9VML0)

## Metabolites
Coenzyme A; DG(14:0/15:0/0:0); Dihydroxyacetone phosphate; Glycerol 3-phosphate; Hydrogen Ion; LPA(14:0/0:0); NAD; NADH; PA(14:0/15:0); Pentadecanoyl-CoA; Phosphate; TG(14:0/15:0/18:1(11Z)); Tetradecanoyl-CoA; Water; cis-Vaccenoyl-CoA

## Summary
A triglyceride (TG, triacylglycerol, TAG, or triacylglyceride) is an ester derived from glycerol and three fatty acids. Triglycerides are the main constituents of body fat in humans and other animals, as well as vegetable fat (Wikipedia). De novo biosynthesis of triglycerides is also known as the phosphatidic acid pathway. All membrane-localized enzymes are coloured dark green in the image. First, dihydroxyacetone phosphate (or glycerone phosphate) from glycolysis is used by the cytoplasmic enzyme glycerol-3-phosphate dehydrogenase [NAD(+)] to synthesize sn-glycerol 3-phosphate. Second, the mitochondrial outer membrane enzyme glycerol-3-phosphate acyltransferase esterifies an acyl-group to the sn-1 position of sn-glycerol 3-phosphate to form 1-acyl-sn-glycerol 3-phosphate (lysophosphatidic acid or LPA). The next three steps are localized to the endoplasmic reticulum membrane. The enzyme 1-acyl-sn-glycerol-3-phosphate acyltransferase converts LPA into phosphatidic acid (1,2-diacyl-sn-glycerol 3-phosphate) by esterifying an acyl-group to the sn-2 position of the glycerol backbone. Next, phosphatidate phosphatase catalyzes the conversion of phosphatidic acid into diacylglycerol. Last, the enzyme diacylglycerol O-acyltransferase synthesizes triacylglycerol from diacylglycerol and a fatty acyl-CoA.

## References
PMID 8944226, PMID 21676256, PMID 21985965, PMID 10731132, PMID 12537568, PMID 12537572, PMID 8985246